A KEGG organism pathway
Organism: Chlamydia trachomatis L2b/8200/07 (Prokaryotes > Bacteria > Chlamydiota > Chlamydia)
Derived from the reference map by orthology, which does not show that the pathway is active here.

## Reactions
UDP-N-acetyl-alpha-D-glucosamine => UDP-N-acetyl-3-(1-carboxyvinyl)-D-glucosamine. Phosphoenolpyruvate + UDP-N-acetyl-alpha-D-glucosamine <=> UDP-N-acetyl-3-(1-carboxyvinyl)-D-glucosamine + Orthophosphate (R00660, EC 2.5.1.7). Catalysed by UDP-N-acetylglucosamine 1-carboxyvinyltransferase: L2B8200_00474.
UDP-N-acetyl-3-(1-carboxyvinyl)-D-glucosamine => UDP-N-acetylmuramate. UDP-N-acetylmuramate + NAD+ <=> UDP-N-acetyl-3-(1-carboxyvinyl)-D-glucosamine + NADH + H+ (R03191, EC 1.3.1.98). Catalysed by UDP-N-acetylmuramate dehydrogenase: L2B8200_00884.
UDP-N-acetylmuramoyl-L-alanine => UDP-N-acetylmuramoyl-L-alanyl-D-glutamate. ATP + UDP-N-acetylmuramoyl-L-alanine + D-Glutamate <=> ADP + Orthophosphate + UDP-N-acetylmuramoyl-L-alanyl-D-glutamate (R02783, EC 6.3.2.9). Catalysed by UDP-N-acetylmuramoylalanine--D-glutamate ligase: L2B8200_00806.
UDP-N-acetylmuramoyl-L-alanyl-gamma-D-glutamyl-L-lysine + D-Alanyl-D-alanine => UDPMurNAc(oyl-L-Ala-D-gamma-Glu-L-Lys-D-Ala-D-Ala). ATP + UDP-N-acetylmuramoyl-L-alanyl-gamma-D-glutamyl-L-lysine + D-Alanyl-D-alanine <=> ADP + Orthophosphate + UDPMurNAc(oyl-L-Ala-D-gamma-Glu-L-Lys-D-Ala-D-Ala) (R04573, EC 6.3.2.10). Catalysed by UDP-N-acetylmuramoyl-tripeptide--D-alanyl-D-alanine ligase: L2B8200_00804.
UDPMurNAc(oyl-L-Ala-D-gamma-Glu-L-Lys-D-Ala-D-Ala) + di-trans,poly-cis-Undecaprenyl phosphate => MurAc(oyl-L-Ala-D-gamma-Glu-L-Lys-D-Ala-D-Ala)-diphospho-undecaprenol. UDPMurNAc(oyl-L-Ala-D-gamma-Glu-L-Lys-D-Ala-D-Ala) + di-trans,poly-cis-Undecaprenyl phosphate <=> UMP + MurAc(oyl-L-Ala-D-gamma-Glu-L-Lys-D-Ala-D-Ala)-diphospho-undecaprenol (R05629, EC 2.7.8.13). Catalysed by phospho-N-acetylmuramoyl-pentapeptide-transferase: L2B8200_00805.
MurAc(oyl-L-Ala-D-gamma-Glu-L-Lys-D-Ala-D-Ala)-diphospho-undecaprenol => Undecaprenyl-diphospho-N-acetylmuramoyl-(N-acetylglucosamine)-L-alanyl-gamma-D-glutamyl-L-lysyl-D-alanyl-D-alanine. MurAc(oyl-L-Ala-D-gamma-Glu-L-Lys-D-Ala-D-Ala)-diphospho-undecaprenol + UDP-N-acetyl-alpha-D-glucosamine <=> Undecaprenyl-diphospho-N-acetylmuramoyl-(N-acetylglucosamine)-L-alanyl-gamma-D-glutamyl-L-lysyl-D-alanyl-D-alanine + UDP (R05662, EC 2.4.1.227). Catalysed by UDP-N-acetylglucosamine--N-acetylmuramyl-(pentapeptide) pyrophosphoryl-undecaprenol N-acetylglucosamine transferase: L2B8200_00809.
UDP-N-acetylmuramoyl-L-alanyl-D-glutamate => UDP-N-acetylmuramoyl-L-alanyl-gamma-D-glutamyl-meso-2,6-diaminopimelate. ATP + UDP-N-acetylmuramoyl-L-alanyl-D-glutamate + meso-2,6-Diaminoheptanedioate <=> ADP + Orthophosphate + UDP-N-acetylmuramoyl-L-alanyl-gamma-D-glutamyl-meso-2,6-diaminopimelate (R02788, EC 6.3.2.13). Catalysed by UDP-N-acetylmuramoyl-L-alanyl-D-glutamate--2,6-diaminopimelate ligase: L2B8200_00274.
UDP-N-acetylmuramoyl-L-alanyl-gamma-D-glutamyl-meso-2,6-diaminopimelate + D-Alanyl-D-alanine => UDP-N-acetylmuramoyl-L-alanyl-D-glutamyl-6-carboxy-L-lysyl-D-alanyl-D-alanine. ATP + UDP-N-acetylmuramoyl-L-alanyl-gamma-D-glutamyl-meso-2,6-diaminopimelate + D-Alanyl-D-alanine <=> ADP + Orthophosphate + UDP-N-acetylmuramoyl-L-alanyl-D-glutamyl-6-carboxy-L-lysyl-D-alanyl-D-alanine (R04617, EC 6.3.2.10). Catalysed by UDP-N-acetylmuramoyl-tripeptide--D-alanyl-D-alanine ligase: L2B8200_00804.
UDP-N-acetylmuramoyl-L-alanyl-D-glutamyl-6-carboxy-L-lysyl-D-alanyl-D-alanine + di-trans,poly-cis-Undecaprenyl phosphate => Undecaprenyl-diphospho-N-acetylmuramoyl-L-alanyl-D-glutamyl-meso-2,6-diaminopimeloyl-D-alanyl-D-alanine. UDP-N-acetylmuramoyl-L-alanyl-D-glutamyl-6-carboxy-L-lysyl-D-alanyl-D-alanine + di-trans,poly-cis-Undecaprenyl phosphate <=> UMP + Undecaprenyl-diphospho-N-acetylmuramoyl-L-alanyl-D-glutamyl-meso-2,6-diaminopimeloyl-D-alanyl-D-alanine (R05630, EC 2.7.8.13). Catalysed by phospho-N-acetylmuramoyl-pentapeptide-transferase: L2B8200_00805.
Undecaprenyl-diphospho-N-acetylmuramoyl-L-alanyl-D-glutamyl-meso-2,6-diaminopimeloyl-D-alanyl-D-alanine => Undecaprenyl-diphospho-N-acetylmuramoyl-(N-acetylglucosamine)-L-alanyl-D-glutamyl-meso-2,6-diaminopimeloyl-D-alanyl-D-alanine. Undecaprenyl-diphospho-N-acetylmuramoyl-L-alanyl-D-glutamyl-meso-2,6-diaminopimeloyl-D-alanyl-D-alanine + UDP-N-acetyl-alpha-D-glucosamine <=> Undecaprenyl-diphospho-N-acetylmuramoyl-(N-acetylglucosamine)-L-alanyl-D-glutamyl-meso-2,6-diaminopimeloyl-D-alanyl-D-alanine + UDP (R05032, EC 2.4.1.227). Catalysed by UDP-N-acetylglucosamine--N-acetylmuramyl-(pentapeptide) pyrophosphoryl-undecaprenol N-acetylglucosamine transferase: L2B8200_00809.
UDP-N-acetyl-3-(1-carboxyvinyl)-D-glucosamine => UDP-N-acetylmuramate. UDP-N-acetylmuramate + NADP+ <=> UDP-N-acetyl-3-(1-carboxyvinyl)-D-glucosamine + NADPH + H+ (R03192, EC 1.3.1.98). Catalysed by UDP-N-acetylmuramate dehydrogenase: L2B8200_00884.
D-Alanine <=> D-Alanyl-D-alanine. ATP + 2 D-Alanine <=> ADP + Orthophosphate + D-Alanyl-D-alanine (R01150, EC 6.3.2.4). Catalysed by D-alanine-D-alanine ligase: L2B8200_00810.
trans,trans-Farnesyl diphosphate => di-trans,poly-cis-Undecaprenyl diphosphate. trans,trans-Farnesyl diphosphate + 8 Isopentenyl diphosphate <=> di-trans,poly-cis-Undecaprenyl diphosphate + 8 Diphosphate (R06447, EC 2.5.1.31). Catalysed by undecaprenyl diphosphate synthase: L2B8200_00469.

## Other genes on the map
L2B8200_00808: cell wall shape-determining protein [K03588; EC 2.4.99.28]
L2B8200_00766: cell wall shape-determining protein [K05837; EC 2.4.99.28]
L2B8200_00275: peptidoglycan synthase FtsI [K03587; EC 3.4.16.4]
L2B8200_00578: D-alanyl-D-alanine carboxypeptidase fraction C [K07258; EC 3.4.16.4]

This pathway is Peptidoglycan biosynthesis - Chlamydia trachomatis L2b/8200/07.
KEGG pathway ctlq00550
Class: Metabolism > Glycan biosynthesis and metabolism

Peptidoglycan is a macromolecule made of long aminosugar strands cross-linked by short peptides. It forms the cell wall in bacteria surrounding the cytoplasmic membrane. The glycan strands are typically comprised of repeating N-acetylglucosamine (GlcNAc) and N-acetylmuramic acid (MurNAc) disaccharides. Each MurNAc is linked to a peptide of three to five amino acid residues. Disaccharide subunits are first assembled on the cytoplasmic side of the bacterial membrane on a polyisoprenoid anchor (lipid I and II). Polymerization of disaccharide subunits by transglycosylases and cross-linking of glycan strands by transpeptidases occur on the other side of the membrane. Bacterial cell wall biosynthesis inhibitors form a major class of antibiotics.
